41202.12 (emmamglass/ProbioticsAndWomensHealth): Vitamin B6 metabolism
Organism: Ewingella americana
15 reactions and 15 genes.
The model file names no subsystems; reactions are grouped by the subsystem or pathway that their identifiers have in BiGG, VMH, KEGG or MetaCyc, so a group may be only a fragment of its pathway.
Gene identifiers with a prefix, such as eame:GXP68_17605, appear to be sequence matches in KEGG and can belong to other species.

1. NAD-dependent threonine 4-phosphate dehydrogenase, EC 1.1.1.262
   4-(Phosphonooxy)-threonine + NAD ⇌ 2-Amino-3-oxo-4-phosphonooxybutyrate + NADH + H+  (cytosol)
   Genes: eame:GXP68_17605 or rhj:HZY79_12550

2. rxn05116
   H+ + 2-Amino-3-oxo-4-phosphonooxybutyrate → 3-Amino-2-oxopropyl phosphate + CO2  (cytosol)
   Genes: eame:GXP68_17605 or rhj:HZY79_12550

3. pyridoxine 5'-phosphate synthase, EC 2.6.99.2
   1-deoxy-D-xylulose5-phosphate + 3-Amino-2-oxopropyl phosphate → 2 H2O + Phosphate + H+ + Pyridoxine phosphate  (cytosol)
   Genes: eame:GXP68_04155 or ctt:CtCNB1_0984

4. 2.7.1.35 (Plastidal), EC 2.7.1.-
   Pyridoxol + ATP ⇌ Pyridoxine phosphate + ADP + H+  (cytosol)
   Genes: eame:GXP68_08610 or rsk:RSKD131_0231

5. 1.4.3.5 (Plastidal)
   O2 + Pyridoxine phosphate → Pyridoxal phosphate + H2O2  (cytosol)
   Genes: eame:GXP68_08600

6. Rxnbwi-11.D, EC 2.7.1.35
   Pyridoxal + ATP ⇌ Pyridoxal phosphate + ADP + H+  (cytosol)
   Genes: eame:GXP68_08610 or rsk:RSKD131_0231

7. O-Phospho-4-hydroxy-L-threonine:2-oxoglutarate aminotransferase, EC 2.6.1.52
   4-(Phosphonooxy)-threonine + 2-Oxoglutarate ⇌ 2-Oxo-3-hydroxy-4-phosphobutanoate + L-Glutamate  (cytosol)
   Genes: raq:Rahaq2_1562

8. 4-phospho-D-erythronate:NAD+ 2-oxidoreductase, EC 1.1.1.290
   NAD + 4-Phosphoerythronate ⇌ 2-Oxo-3-hydroxy-4-phosphobutanoate + NADH + H+  (cytosol)
   Genes: eame:GXP68_06520

9. 2.7.1.35 (Plastidal)
   PM + ATP ⇌ Pyridoxamine phosphate + ADP + H+  (cytosol)
   Genes: eame:GXP68_08610 or rsk:RSKD131_0231

10. 1.4.3.5 (Plastidal)
   H2O + O2 + Pyridoxamine phosphate → NH3 + Pyridoxal phosphate + H2O2  (cytosol)
   Genes: eame:GXP68_08600

11. D-erythrose 4-phosphate:NAD+ oxidoreductase, EC 1.2.1.72
   H2O + NAD + D-Erythrose4-phosphate ⇌ 4-Phosphoerythronate + NADH + 2 H+  (cytosol)
   Genes: eame:GXP68_02870

12. PYRIDOXINE-4-DEHYDROGENASE-RXN, EC 1.1.1.65
   NADP + Pyridoxol ⇌ NADPH + H+ + Pyridoxal  (cytosol)
   Genes: noo:FE634_17505 or cfus:CYFUS_003190 or eame:GXP68_12295 or bur:Bcep18194_B2855

13. O-Phospho-4-hydroxy-L-threonine phospho-lyase (adding water), EC 4.2.3.1
   H2O + 4-(Phosphonooxy)-threonine → 4-Hydroxy-L-threonine + Phosphate  (cytosol)
   Genes: eame:GXP68_17750

14. Pyridoxine:oxygen oxidoreductase (deaminating), EC 1.1.3.12, 1.4.3.5
   O2 + Pyridoxol → H2O2 + Pyridoxal  (cytosol)
   Genes: eame:GXP68_08600

15. Pyridoxamine:oxygen oxidoreductase (deaminating), EC 1.4.3.5
   PM + H2O + O2 → NH3 + H2O2 + Pyridoxal  (cytosol)
   Genes: eame:GXP68_08600